A KEGG organism pathway
Organism: Streptococcus lingualis (Prokaryotes > Bacteria > Bacilli > Streptococcus)
Genes are placed on KEGG's reference pathway by orthology. The organism may not use every step.
Only part of this genome's gene assignments is listed here. (part 1 of 2)

[Reaction sequence 1]
(1) Acetyl-[acyl-carrier protein] + Malonyl-[acyl-carrier protein] <=> Acetoacetyl-[acp]. Acetyl-[acyl-carrier protein] + Malonyl-[acyl-carrier protein] <=> Acetoacetyl-[acp] + CO2 + Acyl-carrier protein (R04355, EC 2.3.1.179). Catalysed by 3-oxoacyl-[acyl-carrier-protein] synthase II: fabF (SM123_08625).
(2) Acetoacetyl-[acp] <=> (3R)-3-Hydroxybutanoyl-[acyl-carrier protein]. (3R)-3-Hydroxybutanoyl-[acyl-carrier protein] + NADP+ <=> Acetoacetyl-[acp] + NADPH + H+ (R04533, EC 1.1.1.100). Catalysed by 3-oxoacyl-[acyl-carrier protein] reductase: fabG (SM123_08630).
(3) (3R)-3-Hydroxybutanoyl-[acyl-carrier protein] <=> But-2-enoyl-[acyl-carrier protein]. (3R)-3-Hydroxybutanoyl-[acyl-carrier protein] <=> But-2-enoyl-[acyl-carrier protein] + H2O (R04428, EC 4.2.1.59). Catalysed by 3-hydroxyacyl-[acyl-carrier-protein] dehydratase: fabZ (SM123_08615).
(4) But-2-enoyl-[acyl-carrier protein] <=> Butyryl-[acp]. Butyryl-[acp] + NAD+ <=> But-2-enoyl-[acyl-carrier protein] + NADH + H+ (R04429, EC 1.3.1.9). Catalysed by enoyl-[acyl-carrier protein] reductase II: fabK (SM123_08640).
(5) Butyryl-[acp] + Malonyl-[acyl-carrier protein] <=> 3-Oxohexanoyl-[acp]. Butyryl-[acp] + Malonyl-[acyl-carrier protein] <=> 3-Oxohexanoyl-[acp] + CO2 + Acyl-carrier protein (R04952, EC 2.3.1.179). Catalysed by 3-oxoacyl-[acyl-carrier-protein] synthase II: fabF.
(6) 3-Oxohexanoyl-[acp] <=> (3R)-3-Hydroxyhexanoyl-[acyl-carrier protein]. (3R)-3-Hydroxyhexanoyl-[acyl-carrier protein] + NADP+ <=> 3-Oxohexanoyl-[acp] + NADPH + H+ (R04953, EC 1.1.1.100). Catalysed by 3-oxoacyl-[acyl-carrier protein] reductase: fabG.
(7) (3R)-3-Hydroxyhexanoyl-[acyl-carrier protein] <=> trans-Hex-2-enoyl-[acp]. (3R)-3-Hydroxyhexanoyl-[acyl-carrier protein] <=> trans-Hex-2-enoyl-[acp] + H2O (R04954, EC 4.2.1.59). Catalysed by 3-hydroxyacyl-[acyl-carrier-protein] dehydratase: fabZ.
(8) trans-Hex-2-enoyl-[acp] <=> Hexanoyl-[acp]. Hexanoyl-[acp] + NAD+ <=> trans-Hex-2-enoyl-[acp] + NADH + H+ (R04955, EC 1.3.1.9). Catalysed by enoyl-[acyl-carrier protein] reductase II: fabK.
(9) Hexanoyl-[acp] + Malonyl-[acyl-carrier protein] <=> 3-Oxooctanoyl-[acp]. Hexanoyl-[acp] + Malonyl-[acyl-carrier protein] <=> 3-Oxooctanoyl-[acp] + CO2 + Acyl-carrier protein (R04957, EC 2.3.1.179). Catalysed by 3-oxoacyl-[acyl-carrier-protein] synthase II: fabF.
(10) 3-Oxooctanoyl-[acp] <=> (3R)-3-Hydroxyoctanoyl-[acyl-carrier protein]. (3R)-3-Hydroxyoctanoyl-[acyl-carrier protein] + NADP+ <=> 3-Oxooctanoyl-[acp] + NADPH + H+ (R04536, EC 1.1.1.100). Catalysed by 3-oxoacyl-[acyl-carrier protein] reductase: fabG.
(11) (3R)-3-Hydroxyoctanoyl-[acyl-carrier protein] <=> trans-Oct-2-enoyl-[acp]. (3R)-3-Hydroxyoctanoyl-[acyl-carrier protein] <=> trans-Oct-2-enoyl-[acp] + H2O (R04537, EC 4.2.1.59). Catalysed by 3-hydroxyacyl-[acyl-carrier-protein] dehydratase: fabZ.
(12) trans-Oct-2-enoyl-[acp] <=> Octanoyl-[acp]. Octanoyl-[acp] + NAD+ <=> trans-Oct-2-enoyl-[acp] + NADH + H+ (R04958, EC 1.3.1.9). Catalysed by enoyl-[acyl-carrier protein] reductase II: fabK.
(13) Octanoyl-[acp] + Malonyl-[acyl-carrier protein] <=> 3-Oxodecanoyl-[acp]. Octanoyl-[acp] + Malonyl-[acyl-carrier protein] <=> 3-Oxodecanoyl-[acp] + CO2 + Acyl-carrier protein (R04960, EC 2.3.1.179). Catalysed by 3-oxoacyl-[acyl-carrier-protein] synthase II: fabF.
(14) 3-Oxodecanoyl-[acp] <=> (3R)-3-Hydroxydecanoyl-[acyl-carrier protein]. (3R)-3-Hydroxydecanoyl-[acyl-carrier protein] + NADP+ <=> 3-Oxodecanoyl-[acp] + NADPH (R04534, EC 1.1.1.100). Catalysed by 3-oxoacyl-[acyl-carrier protein] reductase: fabG.
(15) (3R)-3-Hydroxydecanoyl-[acyl-carrier protein] <=> trans-Dec-2-enoyl-[acp]. (3R)-3-Hydroxydecanoyl-[acyl-carrier protein] <=> trans-Dec-2-enoyl-[acp] + H2O (R04535, EC 4.2.1.59). Catalysed by 3-hydroxyacyl-[acyl-carrier-protein] dehydratase: fabZ.
(16) trans-Dec-2-enoyl-[acp] <=> Decanoyl-[acp]. Decanoyl-[acp] + NAD+ <=> trans-Dec-2-enoyl-[acp] + NADH + H+ (R04961, EC 1.3.1.9). Catalysed by enoyl-[acyl-carrier protein] reductase II: fabK.
(17) Decanoyl-[acp] + Malonyl-[acyl-carrier protein] <=> 3-Oxododecanoyl-[acp]. Decanoyl-[acp] + Malonyl-[acyl-carrier protein] <=> 3-Oxododecanoyl-[acp] + CO2 + Acyl-carrier protein (R04963, EC 2.3.1.179). Catalysed by 3-oxoacyl-[acyl-carrier-protein] synthase II: fabF.
(18) 3-Oxododecanoyl-[acp] <=> (3R)-3-Hydroxydodecanoyl-[acyl-carrier protein]. (3R)-3-Hydroxydodecanoyl-[acyl-carrier protein] + NADP+ <=> 3-Oxododecanoyl-[acp] + NADPH + H+ (R04964, EC 1.1.1.100). Catalysed by 3-oxoacyl-[acyl-carrier protein] reductase: fabG.
(19) (3R)-3-Hydroxydodecanoyl-[acyl-carrier protein] <=> trans-Dodec-2-enoyl-[acp]. (3R)-3-Hydroxydodecanoyl-[acyl-carrier protein] <=> trans-Dodec-2-enoyl-[acp] + H2O (R04965, EC 4.2.1.59). Catalysed by 3-hydroxyacyl-[acyl-carrier-protein] dehydratase: fabZ.
(20) trans-Dodec-2-enoyl-[acp] <=> Dodecanoyl-[acyl-carrier protein]. Dodecanoyl-[acyl-carrier protein] + NAD+ <=> trans-Dodec-2-enoyl-[acp] + NADH + H+ (R04724, EC 1.3.1.9). Catalysed by enoyl-[acyl-carrier protein] reductase II: fabK.
(21) Dodecanoyl-[acyl-carrier protein] + Malonyl-[acyl-carrier protein] <=> 3-Oxotetradecanoyl-[acp]. Dodecanoyl-[acyl-carrier protein] + Malonyl-[acyl-carrier protein] <=> 3-Oxotetradecanoyl-[acp] + CO2 + Acyl-carrier protein (R04726, EC 2.3.1.179). Catalysed by 3-oxoacyl-[acyl-carrier-protein] synthase II: fabF.
(22) 3-Oxotetradecanoyl-[acp] <=> (3R)-3-Hydroxytetradecanoyl-[acyl-carrier protein]. (3R)-3-Hydroxytetradecanoyl-[acyl-carrier protein] + NADP+ <=> 3-Oxotetradecanoyl-[acp] + NADPH + H+ (R04566, EC 1.1.1.100). Catalysed by 3-oxoacyl-[acyl-carrier protein] reductase: fabG.
(23) (3R)-3-Hydroxytetradecanoyl-[acyl-carrier protein] <=> trans-Tetradec-2-enoyl-[acp]. (3R)-3-Hydroxytetradecanoyl-[acyl-carrier protein] <=> trans-Tetradec-2-enoyl-[acp] + H2O (R04568, EC 4.2.1.59). Catalysed by 3-hydroxyacyl-[acyl-carrier-protein] dehydratase: fabZ.
(24) trans-Tetradec-2-enoyl-[acp] <=> Tetradecanoyl-[acp]. Tetradecanoyl-[acp] + NAD+ <=> trans-Tetradec-2-enoyl-[acp] + NADH + H+ (R04966, EC 1.3.1.9). Catalysed by enoyl-[acyl-carrier protein] reductase II: fabK.
(25) Tetradecanoyl-[acp] + Malonyl-[acyl-carrier protein] <=> 3-Oxohexadecanoyl-[acp]. Tetradecanoyl-[acp] + Malonyl-[acyl-carrier protein] <=> 3-Oxohexadecanoyl-[acp] + CO2 + Acyl-carrier protein (R04968, EC 2.3.1.179). Catalysed by 3-oxoacyl-[acyl-carrier-protein] synthase II: fabF.
(26) 3-Oxohexadecanoyl-[acp] <=> (3R)-3-Hydroxypalmitoyl-[acyl-carrier protein]. (3R)-3-Hydroxypalmitoyl-[acyl-carrier protein] + NADP+ <=> 3-Oxohexadecanoyl-[acp] + NADPH + H+ (R04543, EC 1.1.1.100). Catalysed by 3-oxoacyl-[acyl-carrier protein] reductase: fabG.
(27) (3R)-3-Hydroxypalmitoyl-[acyl-carrier protein] <=> trans-Hexadec-2-enoyl-[acp]. (3R)-3-Hydroxypalmitoyl-[acyl-carrier protein] <=> trans-Hexadec-2-enoyl-[acp] + H2O (R04544, EC 4.2.1.59). Catalysed by 3-hydroxyacyl-[acyl-carrier-protein] dehydratase: fabZ.
(28) trans-Hexadec-2-enoyl-[acp] <=> Hexadecanoyl-[acp]. Hexadecanoyl-[acp] + NAD+ <=> trans-Hexadec-2-enoyl-[acp] + NADH + H+ (R04969, EC 1.3.1.9). Catalysed by enoyl-[acyl-carrier protein] reductase II: fabK.

[Reaction sequence 2 (genes listed for only part of it)]
(1) 5-Phospho-alpha-D-ribose 1-diphosphate + L-Glutamine <=> 5-Phosphoribosylamine. 5-Phosphoribosylamine + Diphosphate + L-Glutamate <=> L-Glutamine + 5-Phospho-alpha-D-ribose 1-diphosphate + H2O (R01072, EC 2.4.2.14). Catalysed by amidophosphoribosyltransferase: purF (SM123_00590).
(2) 5-Phosphoribosylamine <=> 5'-Phosphoribosylglycinamide. ATP + 5-Phosphoribosylamine + Glycine <=> ADP + Orthophosphate + 5'-Phosphoribosylglycinamide (R04144, EC 6.3.4.13). Catalysed by phosphoribosylamine---glycine ligase: purD (SM123_00560).
(3) 5'-Phosphoribosylglycinamide <=> 5'-Phosphoribosyl-N-formylglycinamide. 10-Formyltetrahydrofolate + 5'-Phosphoribosylglycinamide <=> Tetrahydrofolate + 5'-Phosphoribosyl-N-formylglycinamide (R04325, EC 2.1.2.2). Catalysed by phosphoribosylglycinamide formyltransferase 1: purN (SM123_00580).
(4) 5'-Phosphoribosyl-N-formylglycinamide <=> 2-(Formamido)-N1-(5'-phosphoribosyl)acetamidine. Reaction R04463.
(5) 2-(Formamido)-N1-(5'-phosphoribosyl)acetamidine <=> Aminoimidazole ribotide. ATP + 2-(Formamido)-N1-(5'-phosphoribosyl)acetamidine <=> ADP + Orthophosphate + Aminoimidazole ribotide (R04208, EC 6.3.3.1). Catalysed by phosphoribosylformylglycinamidine cyclo-ligase: purM (SM123_00585).
(6) Aminoimidazole ribotide <=> 5-Carboxyamino-1-(5-phospho-D-ribosyl)imidazole. ATP + Aminoimidazole ribotide + HCO3- <=> ADP + Orthophosphate + 5-Carboxyamino-1-(5-phospho-D-ribosyl)imidazole (R07404, EC 6.3.4.18). Catalysed by 5-(carboxyamino)imidazole ribonucleotide synthase: purK (SM123_00550).
(7) 5-Carboxyamino-1-(5-phospho-D-ribosyl)imidazole <=> 1-(5-Phospho-D-ribosyl)-5-amino-4-imidazolecarboxylate (R07405, EC 5.4.99.18). Catalysed by 5-(carboxyamino)imidazole ribonucleotide mutase: purE (SM123_00555).
(8) 1-(5-Phospho-D-ribosyl)-5-amino-4-imidazolecarboxylate <=> 1-(5'-Phosphoribosyl)-5-amino-4-(N-succinocarboxamide)-imidazole. ATP + 1-(5-Phospho-D-ribosyl)-5-amino-4-imidazolecarboxylate + L-Aspartate <=> ADP + Orthophosphate + 1-(5'-Phosphoribosyl)-5-amino-4-(N-succinocarboxamide)-imidazole (R04591, EC 6.3.2.6). Catalysed by phosphoribosylaminoimidazole-succinocarboxamide synthase: purC (SM123_00600).
(9) 1-(5'-Phosphoribosyl)-5-amino-4-(N-succinocarboxamide)-imidazole <=> 1-(5'-Phosphoribosyl)-5-amino-4-imidazolecarboxamide. 1-(5'-Phosphoribosyl)-5-amino-4-(N-succinocarboxamide)-imidazole <=> Fumarate + 1-(5'-Phosphoribosyl)-5-amino-4-imidazolecarboxamide (R04559, EC 4.3.2.2). Catalysed by adenylosuccinate lyase: purB (SM123_00535).
(10) 1-(5'-Phosphoribosyl)-5-amino-4-imidazolecarboxamide <=> 1-(5'-Phosphoribosyl)-5-formamido-4-imidazolecarboxamide. 10-Formyltetrahydrofolate + 1-(5'-Phosphoribosyl)-5-amino-4-imidazolecarboxamide <=> Tetrahydrofolate + 1-(5'-Phosphoribosyl)-5-formamido-4-imidazolecarboxamide (R04560, EC 2.1.2.3). Catalysed by phosphoribosylaminoimidazolecarboxamide formyltransferase / IMP cyclohydrolase: purH (SM123_00570).
(11) 1-(5'-Phosphoribosyl)-5-formamido-4-imidazolecarboxamide <=> IMP. IMP + H2O <=> 1-(5'-Phosphoribosyl)-5-formamido-4-imidazolecarboxamide (R01127, EC 3.5.4.10). Catalysed by phosphoribosylaminoimidazolecarboxamide formyltransferase / IMP cyclohydrolase: purH.

[Reaction sequence 3 (genes listed for only part of it)]
(1) Pyruvate <=> (S)-2-Acetolactate. (S)-2-Acetolactate + CO2 <=> 2 Pyruvate (R00226, EC 2.2.1.6). Catalysed by acetolactate synthase I/III small subunit: ilvN (SM123_08800).
(2) (S)-2-Acetolactate <=> 3-Hydroxy-3-methyl-2-oxobutanoic acid (R05071, EC 1.1.1.86). Catalysed by ketol-acid reductoisomerase: ilvC (SM123_08795).
(3) 3-Hydroxy-3-methyl-2-oxobutanoic acid => (R)-2,3-Dihydroxy-3-methylbutanoate. (R)-2,3-Dihydroxy-3-methylbutanoate + NADP+ <=> 3-Hydroxy-3-methyl-2-oxobutanoic acid + NADPH + H+ (R04440, EC 1.1.1.86). Catalysed by ketol-acid reductoisomerase: ilvC.
Alternative to steps 2-3: (S)-2-Acetolactate => (R)-2,3-Dihydroxy-3-methylbutanoate. (R)-2,3-Dihydroxy-3-methylbutanoate + NADP+ <=> (S)-2-Acetolactate + NADPH + H+ (R04439, EC 1.1.1.86). Catalysed by ketol-acid reductoisomerase: ilvC.
(4) (R)-2,3-Dihydroxy-3-methylbutanoate <=> 3-Methyl-2-oxobutanoic acid. (R)-2,3-Dihydroxy-3-methylbutanoate <=> 3-Methyl-2-oxobutanoic acid + H2O (R04441, EC 4.2.1.9). Catalysed by dihydroxy-acid dehydratase: ilvD (SM123_00280), ilvD (SM123_05750).
(5) 3-Methyl-2-oxobutanoic acid <=> L-Valine. Reaction R01214.
(6) New starting compound: 2-Oxobutanoate <=> (S)-2-Aceto-2-hydroxybutanoate. Pyruvate + 2-Oxobutanoate <=> (S)-2-Aceto-2-hydroxybutanoate + CO2 (R08648, EC 2.2.1.6). Catalysed by acetolactate synthase I/III small subunit: ilvN.
(7) (S)-2-Aceto-2-hydroxybutanoate <=> (R)-3-Hydroxy-3-methyl-2-oxopentanoate (R05069, EC 1.1.1.86). Catalysed by ketol-acid reductoisomerase: ilvC.
(8) (R)-3-Hydroxy-3-methyl-2-oxopentanoate => (R)-2,3-Dihydroxy-3-methylpentanoate. (R)-2,3-Dihydroxy-3-methylpentanoate + NADP+ <=> (R)-3-Hydroxy-3-methyl-2-oxopentanoate + NADPH + H+ (R05068, EC 1.1.1.86). Catalysed by ketol-acid reductoisomerase: ilvC.
(9) (R)-2,3-Dihydroxy-3-methylpentanoate <=> (S)-3-Methyl-2-oxopentanoic acid. (R)-2,3-Dihydroxy-3-methylpentanoate <=> (S)-3-Methyl-2-oxopentanoic acid + H2O (R05070, EC 4.2.1.9). Catalysed by dihydroxy-acid dehydratase: ilvD.
(10) (S)-3-Methyl-2-oxopentanoic acid <=> L-Isoleucine. Reaction R02199.

[Reaction sequence 4 (genes listed for only part of it)]
(1) alpha-D-Glucose <=> alpha-D-Glucose 6-phosphate. ATP + alpha-D-Glucose <=> ADP + alpha-D-Glucose 6-phosphate (R01786, EC 2.7.1.2). Catalysed by glucokinase: SM123_05430.
(2) alpha-D-Glucose 6-phosphate <=> D-Fructose 6-phosphate. Reaction R13199.
(3) D-Fructose 6-phosphate <=> D-Fructose 1,6-bisphosphate. ATP + D-Fructose 6-phosphate <=> ADP + D-Fructose 1,6-bisphosphate (R00756, EC 2.7.1.11). Catalysed by 6-phosphofructokinase 1: pfkA (SM123_06935).
(4) D-Fructose 1,6-bisphosphate <=> Glycerone phosphate + D-Glyceraldehyde 3-phosphate. Reaction R01068.
(5) Glycerone phosphate <=> D-Glyceraldehyde 3-phosphate. D-Glyceraldehyde 3-phosphate <=> Glycerone phosphate (R01015, EC 5.3.1.1). Catalysed by triosephosphate isomerase (TIM): tpiA (SM123_03995).
(6) D-Glyceraldehyde 3-phosphate <=> 3-Phospho-D-glyceroyl phosphate. D-Glyceraldehyde 3-phosphate + Orthophosphate + NAD+ <=> 3-Phospho-D-glyceroyl phosphate + NADH + H+ (R01061, EC 1.2.1.12). Catalysed by glyceraldehyde 3-phosphate dehydrogenase (phosphorylating): gap (SM123_01845).
(7) 3-Phospho-D-glyceroyl phosphate <=> 3-Phospho-D-glycerate. Reaction R01512.
(8) 3-Phospho-D-glycerate <=> 2-Phospho-D-glycerate. Reaction R01518.
(9) 2-Phospho-D-glycerate <=> Phosphoenolpyruvate. 2-Phospho-D-glycerate <=> Phosphoenolpyruvate + H2O (R00658, EC 4.2.1.11). Catalysed by enolase 1/2/3: eno (SM123_04110).
(10) Phosphoenolpyruvate <=> Pyruvate. ATP + Pyruvate <=> ADP + Phosphoenolpyruvate (R00200, EC 2.7.1.40). Catalysed by pyruvate kinase: pyk (SM123_06930).

[Reaction sequence 5 (genes listed for only part of it)]
(1) D-Fructose 6-phosphate <=> D-Glucosamine 6-phosphate. L-Glutamine + D-Fructose 6-phosphate <=> L-Glutamate + D-Glucosamine 6-phosphate (R00768, EC 2.6.1.16). Catalysed by glutamine---fructose-6-phosphate transaminase (isomerizing): glmS (SM123_09580).
(2) D-Glucosamine 6-phosphate <=> alpha-D-Glucosamine 1-phosphate. alpha-D-Glucosamine 1-phosphate <=> D-Glucosamine 6-phosphate (R02060, EC 5.4.2.10). Catalysed by phosphoglucosamine mutase: glmM (SM123_07035).
(3) alpha-D-Glucosamine 1-phosphate <=> N-Acetyl-alpha-D-glucosamine 1-phosphate. Acetyl-CoA + alpha-D-Glucosamine 1-phosphate <=> CoA + N-Acetyl-alpha-D-glucosamine 1-phosphate (R05332, EC 2.3.1.157). Catalysed by bifunctional UDP-N-acetylglucosamine pyrophosphorylase / glucosamine-1-phosphate N-acetyltransferase: glmU (SM123_07485).
(4) N-Acetyl-alpha-D-glucosamine 1-phosphate <=> UDP-N-acetyl-alpha-D-glucosamine. UTP + N-Acetyl-alpha-D-glucosamine 1-phosphate <=> Diphosphate + UDP-N-acetyl-alpha-D-glucosamine (R00416, EC 2.7.7.23). Catalysed by bifunctional UDP-N-acetylglucosamine pyrophosphorylase / glucosamine-1-phosphate N-acetyltransferase: glmU.
(5) UDP-N-acetyl-alpha-D-glucosamine <=> UDP-N-acetyl-3-(1-carboxyvinyl)-D-glucosamine. Reaction R00660.
(6) UDP-N-acetyl-3-(1-carboxyvinyl)-D-glucosamine <=> UDP-N-acetylmuramate. UDP-N-acetylmuramate + NAD+ <=> UDP-N-acetyl-3-(1-carboxyvinyl)-D-glucosamine + NADH + H+ (R03191, EC 1.3.1.98). Catalysed by UDP-N-acetylmuramate dehydrogenase: murB (SM123_04750). Alternatively: UDP-N-acetylmuramate + NADP+ <=> UDP-N-acetyl-3-(1-carboxyvinyl)-D-glucosamine + NADPH + H+ (R03192, EC 1.3.1.98). Catalysed by UDP-N-acetylmuramate dehydrogenase: murB.

[Reaction sequence 6 (genes listed for only part of it)]
(1) L-Histidine <=> Urocanate. L-Histidine <=> Urocanate + Ammonia (R01168, EC 4.3.1.3). Catalysed by histidine ammonia-lyase: hutH (SM123_02505).
(2) Urocanate <=> 4-Imidazolone-5-propanoate. Reaction R02914.
(3) 4-Imidazolone-5-propanoate <=> N-Formimino-L-glutamate. 4-Imidazolone-5-propanoate + H2O <=> N-Formimino-L-glutamate (R02288, EC 3.5.2.7). Catalysed by imidazolonepropionase: hutI (SM123_02540).
(4) N-Formimino-L-glutamate <=> N-Formyl-L-glutamate. Reaction R02286.
(5) N-Formyl-L-glutamate <=> L-Glutamate. Reaction R00525.
Alternative to steps 4-5: N-Formimino-L-glutamate <=> L-Glutamate. N-Formimino-L-glutamate + H2O <=> L-Glutamate + Formamide (R02285, EC 3.5.3.8). Catalysed by formiminoglutamase: hutG (SM123_02500). Alternatively: 5-Formiminotetrahydrofolate + L-Glutamate <=> Tetrahydrofolate + N-Formimino-L-glutamate (R02287, EC 2.1.2.5). Catalysed by glutamate formiminotransferase / 5-formyltetrahydrofolate cyclo-ligase: ftcD (SM123_02530).

[Reaction sequence 7 (genes listed for only part of it)]
(1) Pantothenate <=> D-4'-Phosphopantothenate. ATP + Pantothenate <=> ADP + D-4'-Phosphopantothenate (R03018, EC 2.7.1.33). Catalysed by type I pantothenate kinase: coaA (SM123_05035).
(2) D-4'-Phosphopantothenate <=> (R)-4'-Phosphopantothenoyl-L-cysteine. Reaction R04230 or R04231.
(3) (R)-4'-Phosphopantothenoyl-L-cysteine <=> Pantetheine 4'-phosphate. (R)-4'-Phosphopantothenoyl-L-cysteine <=> Pantetheine 4'-phosphate + CO2 (R03269, EC 4.1.1.36). Catalysed by phosphopantothenoylcysteine decarboxylase: coaC (SM123_05880).
(4) Pantetheine 4'-phosphate <=> Dephospho-CoA. ATP + Pantetheine 4'-phosphate <=> Diphosphate + Dephospho-CoA (R03035, EC 2.7.7.3). Catalysed by pantetheine-phosphate adenylyltransferase: coaD (SM123_07985).
(5) Dephospho-CoA <=> CoA. ATP + Dephospho-CoA <=> ADP + CoA (R00130, EC 2.7.1.24). Catalysed by dephospho-CoA kinase: coaE (SM123_03425).

[Reaction sequence 8 (genes listed for only part of it)]
(1) D-Glucose 1-phosphate <=> UDP-glucose. UTP + D-Glucose 1-phosphate <=> Diphosphate + UDP-glucose (R00289, EC 2.7.7.9). Catalysed by UTP--glucose-1-phosphate uridylyltransferase: galU (SM123_01570).
(2) UDP-glucose <=> Amylose. Reaction R00292.
(3) From the substrate of step 1: D-Glucose 1-phosphate <=> ADP-glucose. ATP + D-Glucose 1-phosphate <=> Diphosphate + ADP-glucose (R00948, EC 2.7.7.27). Catalysed by glucose-1-phosphate adenylyltransferase: SM123_07170.
(4) ADP-glucose <=> Amylose. ADP-glucose + Amylose <=> ADP + Amylose (R02421, EC 2.4.1.21). Catalysed by starch synthase: glgA (SM123_07160).
(5) Amylose <=> Starch (R02110, EC 2.4.1.18). Catalysed by 1,4-alpha-glucan branching enzyme: glgB (SM123_07175).

[Reaction sequence 9 (genes listed for only part of it)]
(1) D-Galactose <=> alpha-D-Galactose (R10619, EC 5.1.3.3). Catalysed by aldose 1-epimerase: SM123_00495.
(2) alpha-D-Galactose <=> alpha-D-Galactose 1-phosphate. Reaction R01092.
(3) alpha-D-Galactose 1-phosphate + UDP-glucose <=> UDP-alpha-D-galactose + D-Glucose 1-phosphate. UDP-glucose + alpha-D-Galactose 1-phosphate <=> D-Glucose 1-phosphate + UDP-alpha-D-galactose (R00955, EC 2.7.7.12). Catalysed by UDPglucose--hexose-1-phosphate uridylyltransferase: galT (SM123_04620).
(4) UDP-alpha-D-galactose <=> UDP-glucose. UDP-glucose <=> UDP-alpha-D-galactose (R00291, EC 5.1.3.2). Catalysed by UDP-glucose 4-epimerase: galE (SM123_04625).

[Reaction sequence 10 (genes listed for only part of it)]
(1) 3-Methyl-2-oxobutanoic acid + Acetyl-CoA <=> alpha-Isopropylmalate. Reaction R01213.
(2) alpha-Isopropylmalate => (2R,3S)-3-Isopropylmalate. alpha-Isopropylmalate <=> 2-Isopropylmaleate + H2O (R03968, EC 4.2.1.33). Catalysed by 3-isopropylmalate/(R)-2-methylmalate dehydratase large subunit: leuC (SM123_06085); 3-isopropylmalate/(R)-2-methylmalate dehydratase small subunit: leuD (SM123_06080). Then: (2R,3S)-3-Isopropylmalate <=> 2-Isopropylmaleate + H2O (R04001, EC 4.2.1.33). Catalysed by 3-isopropylmalate/(R)-2-methylmalate dehydratase large subunit: leuC; 3-isopropylmalate/(R)-2-methylmalate dehydratase small subunit: leuD.
(3) (2R,3S)-3-Isopropylmalate <=> 4-Methyl-2-oxopentanoate. (2R,3S)-3-Isopropylmalate + NAD+ <=> (2S)-2-Isopropyl-3-oxosuccinate + NADH + H+ (R04426, EC 1.1.1.85). Catalysed by 3-isopropylmalate dehydrogenase: leuB (SM123_06095). Then: 4-Methyl-2-oxopentanoate + CO2 <=> (2S)-2-Isopropyl-3-oxosuccinate (R01652). Non-enzymatic.

[Reaction sequence 11 (genes listed for only part of it)]
(1) D-Glucose 1-phosphate <=> dTDP-glucose. dTTP + D-Glucose 1-phosphate <=> Diphosphate + dTDP-glucose (R02328, EC 2.7.7.24). Catalysed by glucose-1-phosphate thymidylyltransferase: rfbA (SM123_04420).
(2) dTDP-glucose <=> dTDP-4-oxo-6-deoxy-D-glucose. dTDP-glucose <=> dTDP-4-oxo-6-deoxy-D-glucose + H2O (R06513, EC 4.2.1.46). Catalysed by dTDP-glucose 4,6-dehydratase: rfbB (SM123_04430).
(3) dTDP-4-oxo-6-deoxy-D-glucose <=> dTDP-4-dehydro-beta-L-rhamnose. Reaction R06514.
(4) dTDP-4-dehydro-beta-L-rhamnose <=> dTDP-L-rhamnose. dTDP-L-rhamnose + NADP+ <=> dTDP-4-dehydro-beta-L-rhamnose + NADPH + H+ (R02777, EC 1.1.1.133). Catalysed by dTDP-4-dehydrorhamnose reductase: rfbD (SM123_06720).

[Reaction sequence 12]
(1) L-Serine <=> O-Acetyl-L-serine. L-Serine + Acetyl-CoA <=> O-Acetyl-L-serine + CoA (R00586, EC 2.3.1.30). Catalysed by serine O-acetyltransferase: cysE (SM123_09310).
(2) O-Acetyl-L-serine + Hydrogen sulfide <=> L-Cysteine. O-Acetyl-L-serine + Hydrogen sulfide <=> L-Cysteine + Acetate (R00897, EC 2.5.1.47). Catalysed by cysteine synthase: cysK (SM123_08260).

[Reaction sequence 13 (genes listed for only part of it)]
(1) L-Glutamate <=> L-Glutamyl 5-phosphate. ATP + L-Glutamate <=> ADP + L-Glutamyl 5-phosphate (R00239, EC 2.7.2.11). Catalysed by glutamate 5-kinase: proB (SM123_04905).
(2) L-Glutamyl 5-phosphate <=> L-Glutamate 5-semialdehyde. Reaction R03313.
(3) L-Glutamate 5-semialdehyde <=> (S)-1-Pyrroline-5-carboxylate. L-Glutamate 5-semialdehyde <=> (S)-1-Pyrroline-5-carboxylate + H2O (R03314). Non-enzymatic.
(4) (S)-1-Pyrroline-5-carboxylate <=> L-Proline. L-Proline + NADP+ <=> (S)-1-Pyrroline-5-carboxylate + NADPH + H+ (R01251, EC 1.5.1.2). Catalysed by pyrroline-5-carboxylate reductase: proC (SM123_04915).

[Reaction sequence 14 (genes listed for only part of it)]
(1) beta-D-Glucose 6-phosphate <=> D-Glucono-1,5-lactone 6-phosphate. beta-D-Glucose 6-phosphate + NADP+ <=> D-Glucono-1,5-lactone 6-phosphate + NADPH + H+ (R02736, EC 1.1.1.363, 1.1.1.49). Catalysed by glucose-6-phosphate 1-dehydrogenase: zwf (SM123_03830). Alternatively: beta-D-Glucose 6-phosphate + NAD+ <=> D-Glucono-1,5-lactone 6-phosphate + NADH + H+ (R10907, EC 1.1.1.363). Catalysed by glucose-6-phosphate 1-dehydrogenase: zwf.
(2) D-Glucono-1,5-lactone 6-phosphate <=> 6-Phospho-D-gluconate. Reaction R02035.
(3) 6-Phospho-D-gluconate <=> D-Ribulose 5-phosphate. 6-Phospho-D-gluconate + NADP+ <=> D-Ribulose 5-phosphate + CO2 + NADPH + H+ (R01528, EC 1.1.1.44). Catalysed by 6-phosphogluconate dehydrogenase: gndA (SM123_02915). Alternatively: 6-Phospho-D-gluconate + NAD+ <=> D-Ribulose 5-phosphate + CO2 + NADH + H+ (R10221, EC 1.1.1.343). Catalysed by 6-phosphogluconate dehydrogenase: gndA.
(4) D-Ribulose 5-phosphate <=> D-Xylulose 5-phosphate (R01529, EC 5.1.3.1). Catalysed by ribulose-phosphate 3-epimerase: rpe (SM123_01800).
(5) From the product of step 3: D-Ribulose 5-phosphate <=> D-Ribose 5-phosphate. D-Ribose 5-phosphate <=> D-Ribulose 5-phosphate (R01056, EC 5.3.1.6). Catalysed by ribose 5-phosphate isomerase A: rpiA (SM123_06225).
(6) D-Ribose 5-phosphate + D-Xylulose 5-phosphate <=> Sedoheptulose 7-phosphate + D-Glyceraldehyde 3-phosphate. Reaction R01641.
(7) Sedoheptulose 7-phosphate + D-Glyceraldehyde 3-phosphate <=> D-Erythrose 4-phosphate + D-Fructose 6-phosphate. Reaction R08575.
(8) D-Erythrose 4-phosphate + D-Xylulose 5-phosphate <=> D-Fructose 6-phosphate + D-Glyceraldehyde 3-phosphate. Reaction R01067.
(9) D-Fructose 6-phosphate <=> alpha-D-Glucose 6-phosphate. Reaction R13199.
(10) alpha-D-Glucose 6-phosphate <=> beta-D-Glucose 6-phosphate. Reaction R02739.

[Reaction sequence 15 (genes listed for only part of it)]
(1) Malonyl-[acyl-carrier protein] <=> Malonyl-[acp] methyl ester. Reaction R09543.
(2) Malonyl-[acp] methyl ester <=> 3-Ketoglutaryl-[acp] methyl ester. Malonyl-[acp] methyl ester + Malonyl-[acyl-carrier protein] <=> 3-Ketoglutaryl-[acp] methyl ester + CO2 + Acyl-carrier protein (R10115, EC 2.3.1.179). Catalysed by 3-oxoacyl-[acyl-carrier-protein] synthase II: fabF.
(3) 3-Ketoglutaryl-[acp] methyl ester <=> 3-Hydroxyglutaryl-[acp] methyl ester. 3-Ketoglutaryl-[acp] methyl ester + NADPH + H+ <=> 3-Hydroxyglutaryl-[acp] methyl ester + NADP+ (R10116, EC 1.1.1.100). Catalysed by 3-oxoacyl-[acyl-carrier protein] reductase: fabG.
(4) 3-Hydroxyglutaryl-[acp] methyl ester <=> Enoylglutaryl-[acp] methyl ester. 3-Hydroxyglutaryl-[acp] methyl ester <=> Enoylglutaryl-[acp] methyl ester + H2O (R10117, EC 4.2.1.59). Catalysed by 3-hydroxyacyl-[acyl-carrier-protein] dehydratase: fabZ.
(5) Enoylglutaryl-[acp] methyl ester <=> Glutaryl-[acp] methyl ester. Reaction R10118.
(6) Glutaryl-[acp] methyl ester <=> 3-Ketopimeloyl-[acp] methyl ester. Glutaryl-[acp] methyl ester + Malonyl-[acyl-carrier protein] <=> 3-Ketopimeloyl-[acp] methyl ester + CO2 + Acyl-carrier protein (R10119, EC 2.3.1.179). Catalysed by 3-oxoacyl-[acyl-carrier-protein] synthase II: fabF.
(7) 3-Ketopimeloyl-[acp] methyl ester <=> 3-Hydroxypimeloyl-[acp] methyl ester. 3-Ketopimeloyl-[acp] methyl ester + NADPH + H+ <=> 3-Hydroxypimeloyl-[acp] methyl ester + NADP+ (R10120, EC 1.1.1.100). Catalysed by 3-oxoacyl-[acyl-carrier protein] reductase: fabG.
(8) 3-Hydroxypimeloyl-[acp] methyl ester <=> Enoylpimeloyl-[acp] methyl ester. 3-Hydroxypimeloyl-[acp] methyl ester <=> Enoylpimeloyl-[acp] methyl ester + H2O (R10121, EC 4.2.1.59). Catalysed by 3-hydroxyacyl-[acyl-carrier-protein] dehydratase: fabZ.
(9) Enoylpimeloyl-[acp] methyl ester <=> Pimeloyl-[acyl-carrier protein] methyl ester. Reaction R10122.
(10) Pimeloyl-[acyl-carrier protein] methyl ester <=> Pimeloyl-[acyl-carrier protein]. Reaction R09725.

[Reaction sequence 16 (genes listed for only part of it)]
(1) Phosphoenolpyruvate + D-Erythrose 4-phosphate <=> 2-Dehydro-3-deoxy-D-arabino-heptonate 7-phosphate. Phosphoenolpyruvate + D-Erythrose 4-phosphate + H2O <=> 2-Dehydro-3-deoxy-D-arabino-heptonate 7-phosphate + Orthophosphate (R01826, EC 2.5.1.54). Catalysed by 3-deoxy-7-phosphoheptulonate synthase: SM123_02700.
(2) 2-Dehydro-3-deoxy-D-arabino-heptonate 7-phosphate <=> 3-Dehydroquinate. 2-Dehydro-3-deoxy-D-arabino-heptonate 7-phosphate <=> 3-Dehydroquinate + Orthophosphate (R03083, EC 4.2.3.4). Catalysed by 3-dehydroquinate synthase: aroB (SM123_06535).
(3) 3-Dehydroquinate <=> 3-Dehydroshikimate. 3-Dehydroquinate <=> 3-Dehydroshikimate + H2O (R03084, EC 4.2.1.10). Catalysed by 3-dehydroquinate dehydratase I: aroD (SM123_06545).
(4) 3-Dehydroshikimate <=> Shikimate. Reaction R02413.
(5) Shikimate <=> Shikimate 3-phosphate. Reaction R02412.
(6) Shikimate 3-phosphate <=> 5-O-(1-Carboxyvinyl)-3-phosphoshikimate. Phosphoenolpyruvate + Shikimate 3-phosphate <=> Orthophosphate + 5-O-(1-Carboxyvinyl)-3-phosphoshikimate (R03460, EC 2.5.1.19). Catalysed by 3-phosphoshikimate 1-carboxyvinyltransferase: aroA (SM123_06515).
(7) 5-O-(1-Carboxyvinyl)-3-phosphoshikimate <=> Chorismate. 5-O-(1-Carboxyvinyl)-3-phosphoshikimate <=> Chorismate + Orthophosphate (R01714, EC 4.2.3.5). Catalysed by chorismate synthase: aroC (SM123_06530).

[Reaction sequence 17 (genes listed for only part of it)]
(1) ADP <=> dADP. dADP + Thioredoxin disulfide + H2O <=> Thioredoxin + ADP (R02017, EC 1.17.4.1). Catalysed by ribonucleoside-diphosphate reductase alpha chain: nrdE (SM123_07195); ribonucleoside-diphosphate reductase beta chain: nrdF (SM123_07205).
(2) dADP <=> dATP. Reaction R01137.
(3) New starting compound: GDP <=> dGDP. dGDP + Thioredoxin disulfide + H2O <=> GDP + Thioredoxin (R02019, EC 1.17.4.1). Catalysed by ribonucleoside-diphosphate reductase alpha chain: nrdE; ribonucleoside-diphosphate reductase beta chain: nrdF.
(4) dGDP <=> dGTP. Reaction R01857.
(5) New starting compound: CDP <=> dCDP. dCDP + Thioredoxin disulfide + H2O <=> Thioredoxin + CDP (R02024, EC 1.17.4.1). Catalysed by ribonucleoside-diphosphate reductase alpha chain: nrdE; ribonucleoside-diphosphate reductase beta chain: nrdF.
(6) dCDP <=> dCTP. Reaction R02326.
(7) New starting compound: UDP <=> dUDP. dUDP + Thioredoxin disulfide + H2O <=> Thioredoxin + UDP (R02018, EC 1.17.4.1). Catalysed by ribonucleoside-diphosphate reductase alpha chain: nrdE; ribonucleoside-diphosphate reductase beta chain: nrdF.
(8) dUDP <=> dUTP. Reaction R02331.

[Reaction sequence 18 (genes listed for only part of it)]
(1) Pyruvate <=> (R)-2-Methylmalate. Reaction R07399.
(2) (R)-2-Methylmalate <=> 2-Methylmaleate. (R)-2-Methylmalate <=> 2-Methylmaleate + H2O (R03896, EC 4.2.1.35). Catalysed by 3-isopropylmalate/(R)-2-methylmalate dehydratase large subunit: leuC; 3-isopropylmalate/(R)-2-methylmalate dehydratase small subunit: leuD.
(3) 2-Methylmaleate <=> D-erythro-3-Methylmalate. 2-Methylmaleate + H2O <=> D-erythro-3-Methylmalate (R03898, EC 4.2.1.35). Catalysed by 3-isopropylmalate/(R)-2-methylmalate dehydratase large subunit: leuC; 3-isopropylmalate/(R)-2-methylmalate dehydratase small subunit: leuD.
(4) D-erythro-3-Methylmalate <=> 2-Oxobutanoate. 2-Oxobutanoate + CO2 + NADH + H+ <=> D-erythro-3-Methylmalate + NAD+ (R00994, EC 1.1.1.85). Catalysed by 3-isopropylmalate dehydrogenase: leuB.

[Reaction sequence 19 (genes listed for only part of it)]
(1) IMP <=> Xanthosine 5'-phosphate. IMP + NAD+ + H2O <=> Xanthosine 5'-phosphate + NADH + H+ (R01130, EC 1.1.1.205). Catalysed by IMP dehydrogenase: guaB (SM123_00905).
(2) Xanthosine 5'-phosphate <=> GMP. Reaction R01230 or R01231.
(3) GMP <=> GDP. ATP + GMP <=> ADP + GDP (R00332, EC 2.7.4.8). Catalysed by guanylate kinase: gmk (SM123_08320).
(4) GDP <=> GTP. Reaction R00330.

[Further reactions]
Acetyl-CoA <=> Malonyl-CoA. ATP + Acetyl-CoA + HCO3- <=> ADP + Orthophosphate + Malonyl-CoA (R00742, EC 6.4.1.2). Catalysed by acetyl-CoA carboxylase carboxyl transferase subunit beta: accD (SM123_08605); acetyl-CoA carboxylase biotin carboxyl carrier protein: accB (SM123_08620).
Malonyl-CoA + Acyl-carrier protein <=> Malonyl-[acyl-carrier protein]. Malonyl-CoA + Acyl-carrier protein <=> CoA + Malonyl-[acyl-carrier protein] (R01626, EC 2.3.1.39). Catalysed by [acyl-carrier-protein] S-malonyltransferase: fabD (SM123_08635).
Acetaldehyde <=> Acetyl-CoA. Acetaldehyde + CoA + NAD+ <=> Acetyl-CoA + NADH + H+ (R00228, EC 1.2.1.10). Catalysed by acetaldehyde dehydrogenase / alcohol dehydrogenase: adhE (SM123_00450).
Phosphoenolpyruvate <=> Oxaloacetate. Orthophosphate + Oxaloacetate <=> H2O + Phosphoenolpyruvate + CO2 (R00345, EC 4.1.1.31). Catalysed by phosphoenolpyruvate carboxylase: ppc (SM123_03985).
2-Oxoglutarate <=> L-Glutamate. L-Glutamate + NADP+ + H2O <=> 2-Oxoglutarate + Ammonia + NADPH + H+ (R00248, EC 1.4.1.4). Catalysed by glutamate dehydrogenase (NADP+): gdhA (SM123_02155).
GTP <=> Formamidopyrimidine nucleoside triphosphate. GTP + H2O <=> Formamidopyrimidine nucleoside triphosphate (R00428, EC 3.5.4.16). Catalysed by GTP cyclohydrolase IA: folE (SM123_09920).
Formamidopyrimidine nucleoside triphosphate <=> 2,5-Diaminopyrimidine nucleoside triphosphate. Formamidopyrimidine nucleoside triphosphate + H2O <=> 2,5-Diaminopyrimidine nucleoside triphosphate + Formate (R05046, EC 3.5.4.16). Catalysed by GTP cyclohydrolase IA: folE.
2,5-Diaminopyrimidine nucleoside triphosphate <=> 2,5-Diamino-6-(5'-triphosphoryl-3',4'-trihydroxy-2'-oxopentyl)-amino-4-oxopyrimidine (R05048, EC 3.5.4.16). Catalysed by GTP cyclohydrolase IA: folE.
2,5-Diamino-6-(5'-triphosphoryl-3',4'-trihydroxy-2'-oxopentyl)-amino-4-oxopyrimidine <=> 7,8-Dihydroneopterin 3'-triphosphate. 7,8-Dihydroneopterin 3'-triphosphate + H2O <=> 2,5-Diamino-6-(5'-triphosphoryl-3',4'-trihydroxy-2'-oxopentyl)-amino-4-oxopyrimidine (R04639, EC 3.5.4.16). Catalysed by GTP cyclohydrolase IA: folE.
6-(Hydroxymethyl)-7,8-dihydropterin <=> Dihydropteroate. 6-(Hydroxymethyl)-7,8-dihydropterin + 4-Aminobenzoate <=> Dihydropteroate + H2O (R03066, EC 2.5.1.15). Catalysed by dihydropteroate synthase: folP (SM123_09930).
6-Hydroxymethyl-7,8-dihydropterin diphosphate <=> Dihydropteroate. 6-Hydroxymethyl-7,8-dihydropterin diphosphate + 4-Aminobenzoate <=> Diphosphate + Dihydropteroate (R03067, EC 2.5.1.15). Catalysed by dihydropteroate synthase: folP.
L-Methionine <=> S-Adenosyl-L-methionine. Orthophosphate + Diphosphate + S-Adenosyl-L-methionine <=> ATP + L-Methionine + H2O (R00177, EC 2.5.1.6). Catalysed by S-adenosylmethionine synthetase: metK (SM123_06620).
(R)-Mevalonate <=> (R)-5-Phosphomevalonate. ATP + (R)-Mevalonate <=> ADP + (R)-5-Phosphomevalonate (R02245, EC 2.7.1.36). Catalysed by mevalonate kinase: mvk (SM123_02035).
Isopentenyl diphosphate <=> Dimethylallyl diphosphate (R01123, EC 5.3.3.2). Catalysed by isopentenyl-diphosphate Delta-isomerase: fni (SM123_02050).
Glycine <=> L-Serine. 5,10-Methylenetetrahydrofolate + Glycine + H2O <=> Tetrahydrofolate + L-Serine (R00945, EC 2.1.2.1). Catalysed by glycine hydroxymethyltransferase: glyA (SM123_05715).
L-Glutamate <=> L-Glutamyl-tRNA(Glu). tRNA(Glu) + L-Glutamate + ATP <=> L-Glutamyl-tRNA(Glu) + Diphosphate + AMP (R05578, EC 6.1.1.24). Catalysed by nondiscriminating glutamyl-tRNA synthetase: gltX (SM123_01650).
Glycine <=> Ammonia. Glycine + Tetrahydrofolate + NAD+ <=> 5,10-Methylenetetrahydrofolate + Ammonia + CO2 + NADH + H+ (R01221, EC 1.4.1.27). Catalysed by dihydrolipoyl dehydrogenase: lpdA (SM123_05615).
Guanosine <=> alpha-D-Ribose 1-phosphate. Guanosine + Orthophosphate <=> Guanine + alpha-D-Ribose 1-phosphate (R02147, EC 2.4.2.1). Catalysed by purine-nucleoside phosphorylase: deoD (SM123_06195).
Adenylyl-[sulfur-carrier protein] <=> Thiocarboxy-[sulfur-carrier protein]. [Enzyme]-S-sulfanylcysteine + Adenylyl-[sulfur-carrier protein] + Reduced acceptor <=> AMP + Thiocarboxy-[sulfur-carrier protein] + [Enzyme]-cysteine + Acceptor (R07461, EC 2.8.1.4). Catalysed by tRNA uracil 4-sulfurtransferase: thiI (SM123_04805).

Name of this pathway: Metabolic pathways - Streptococcus lingualis
KEGG pathway slin01100
Class: Pathway map
